AGORA2 Salmonella enterica subsp enterica serovar Agona str 51 E 09: Pentose and glucuronate interconversions
Organism: Salmonella enterica subsp enterica serovar Agona str 51 E 09
28 reactions and 52 genes.

1. arabinose-5-phosphate isomerase, EC 5.3.1.13
   D-ribulose 5-phosphate(2-) ⇌ D-Arabinose 5-phosphate  (cytosol)
   Genes: SA51_RS09335 or (SA51_RS07275 or SA51_RS28565)

2. altronate hydrolase, EC 4.2.1.7
   D-Altronate → 2-Dehydro-3-deoxy-D-gluconate + H2O  (cytosol)
   Genes: SA51_RS24995

3. 2-dehydro-3-deoxygluconokinase, EC 2.7.1.178, 2.7.1.45
   2-Dehydro-3-deoxy-D-gluconate + ATP → 2-Dehydro-3-deoxy-D-gluconate 6-phosphate + ADP + H+  (cytosol)
   Genes: SA51_RS24385

4. 2-deoxy-D-gluconate 3-dehydrogenase
   2-Dehydro-3-deoxy-D-gluconate + NAD+ ⇌ 2,5-Diketo-3-deoxy-D-gluconate + H+ + NADH  (cytosol)
   Genes: SA51_RS07270 or WP_000602491.1

5. L-arabinose isomerase, EC 5.3.1.4
   L-arabinose ⇌ L-Ribulose  (cytosol)
   Genes: (WP_000151705.1 or SA51_RS19580) or (SA51_RS12235 or SA51_RS12130 or SA51_RS19430 or WP_001170625.1 or SA51_RS18580)

6. 2-deoxy-D-gluconate 3-dehydrogenase
   2-Deoxy-D-gluconate + NAD+ ⇌ 3-Dehydro-2-deoxy-D-gluconate + H+ + NADH  (cytosol)
   Genes: SA51_RS07270 or WP_000602491.1

7. D ribose aldose ketose isomerase
   D-ribose ⇌ D-ribulose  (cytosol)
   Genes: SA51_RS15060

8. L-Galactono-1,4-lactone:oxygen 3-oxidoreductase
   L-Galactono-1,4-lactone + O2 ⇌ L-ascorbate + Hydrogen peroxide + H+  (cytosol)
   Genes: WP_000853982.1

9. D-Gluconate:NAD+ 5-oxidoreductase
   D-gluconate + NAD+ ⇌ 5-Dehydro-D-gluconate + H+ + NADH  (cytosol)
   Genes: WP_000998688.1 or WP_000125688.1

10. D-Galactono-1,4-lactone hydroxyacylhydrolase
   gamma-D-Galactonolactone + H2O ⇌ D-Galactonate + H+  (cytosol)
   Genes: WP_000560527.1

11. ATP:D-galacturonate 1-phosphotransferase
   ATP + D-Galacturonate ⇌ ADP + D-Galacturonate 1-phosphate  (cytosol)
   Genes: WP_000132082.1

12. glucuronate isomerase (D-glucuronate), EC 5.3.1.12
   D-glucuronate ⇌ D-Fructuronate  (cytosol)
   Genes: WP_000190182.1 or SA51_RS07835

13. Mannonate oxidoreductase, EC 1.1.1.57
   D-Mannonate + NAD+ ⇌ D-Fructuronate + H+ + NADH  (cytosol)
   Genes: (SA51_RS07585 or SA51_RS07830 or WP_001181241.1 or SA51_RS13975) or (WP_000379532.1 or WP_000437132.1)

14. glucuronate isomerase (D-galacturonate), EC 5.3.1.12
   D-Galacturonate ⇌ D-Tagaturonate  (cytosol)
   Genes: WP_000190182.1 or SA51_RS07835

15. 3-keto-L-gulonate 6-phosphate decarboxylase, EC 4.1.1.85
   3-keto-L-gulonate-6-phosphate + H+ → CO2 + L-Xylulose 5-phosphate  (cytosol)
   Genes: SA51_RS22615

16. L-ribulose-5-phosphate 3-epimerase, EC 5.1.3.22, 5.-.-.-
   L-Ribulose 5-phosphate ⇌ L-Xylulose 5-phosphate  (cytosol)
   Genes: 1265628.3.3473_37.peg or 1265628.3.4587_38.peg

17. lacaldehyde reductase (R-propane-1,2-diol forming), EC 1.1.1.77
   H+ + (R)-lactaldehyde + NADH ⇌ (R)-propane-1,2-diol + NAD+  (cytosol)
   Genes: SA51_RS17840 or WP_000009261.1 or WP_000013562.1

18. Lacaldehyde reductase (R-propane-1,2-diol forming), NADPH, EC 1.1.1.21
   H+ + (R)-lactaldehyde + NADPH ⇌ (R)-propane-1,2-diol + NADP+  (cytosol)
   Genes: SA51_RS11970

19. D-mannonate hydrolyase, EC 4.2.1.8
   D-Mannonate → 2-Dehydro-3-deoxy-D-gluconate + H2O  (cytosol)
   Genes: WP_000815487.1 or SA51_RS07825

20. ATP:D-ribulose-5-phosphate 1-phosphotransferase, EC 2.7.1.19
   ATP + D-ribulose 5-phosphate(2-) ⇌ ADP + H+ + D-Ribulose 1,5-bisphosphate  (cytosol)
   Genes: WP_001274690.1 or SA51_RS21105

21. L-ribulose-phosphate 4-epimerase, EC 5.1.3.4
   L-Ribulose 5-phosphate ⇌ D-xylulose 5-phosphate(2-)  (cytosol)
   Genes: SA51_RS19575 or WP_000888680.1 or WP_000893168.1

22. Rhamnulokinase, EC 2.7.1.5
   ATP + L-xylulose ⇌ ADP + H+ + L-Xylulose 1-phosphate  (cytosol)
   Genes: WP_000143953.1 or SA51_RS18460

23. UDP galactose:undecaprenyl-phosphate galactose phosphotransferase
   Undecaprenyl phosphate + UDP-D-galactose(2-) ⇌ alpha-D-Galactosyl-diphosphoundecaprenol + UMP  (cytosol)
   Genes: SA51_RS12120

24. UDP-glucose 4,6-hydro-lyase (UDP-4-dehydro-6-deoxy-D-glucose-forming)
   UDPglucose ⇌ H2O + UDP-4-dehydro-6-deoxy-D-glucose  (cytosol)
   Genes: SA51_RS07825 or WP_000815487.1

25. UDPglucoseNAD+ oxidoreductase, EC 1.1.1.22
   H2O + 2 NAD+ + UDPglucose ⇌ 3 H+ + 2 NADH + UDP-D-glucuronate  (cytosol)
   Genes: SA51_RS12110 or WP_000704825.1

26. xylose isomerase, EC 5.3.1.5
   aldehydo-D-xylose ⇌ D-xylulose  (cytosol)
   Genes: (SA51_RS23415 or WP_001149561.1) or (SA51_RS19080 or WP_000790027.1)

27. 3-Dehydro-L-gulonate:NAD+ 2-oxidoreductase, EC 1.1.1.130
   3-dehydro-L-gulonate + NADP+ ⇌ (4R,5S)-4,5,6-trihydroxy-2,3-dioxohexanoate + H+ + NADPH  (cytosol)
   Genes: SA51_RS23380 or SA51_RS23380

28. 2,3 dioxo-L-gulonate reductase, EC 1.1.1.-
   (4R,5S)-4,5,6-trihydroxy-2,3-dioxohexanoate + H+ + NADH → 3-dehydro-L-gulonate + NAD+  (cytosol)
   Genes: SA51_RS23380 or SA51_RS23380